AGORA2 Campylobacter ureolyticus RIGS 9880: Nucleotide interconversion
Organism: Campylobacter ureolyticus RIGS 9880
37 reactions and 14 genes.

1. Adenylate Kinase (ADK1), EC 2.7.4.3
   AMP + ATP <-> 2 ADP  (cytosol)
   Genes: CUREO_RS04670

2. adenylate kinase (Inorganic triphosphate) (ADK2), EC 2.7.4.3
   AMP + triphosphate(5-) <-> ADP + Diphosphate  (cytosol)
   Genes: CUREO_RS04670

3. Adenylosuccinate Synthase (ADSS), EC 6.3.4.4
   L-aspartate + GTP + IMP -> N6-(1,2-Dicarboxyethyl)-AMP + GDP + 2 H+ + phosphate  (cytosol)
   Genes: CUREO_RS02490

4. 3, 5-Bisphosphate Nucleotidase (BPNT), EC 3.1.3.7, 3.1.3.97
   H2O + adenosine 3,5-bismonophosphate(4-) -> AMP + phosphate  (cytosol)
   Genes: CUREO_RS01020

5. Cytidylate Kinase (CMP) (CYTK1), EC 2.7.4.14, 2.7.4.25
   ATP + CMP <-> ADP + CDP  (cytosol)

6. Nucleoside-Diphosphate Kinase (ATP:CDP) (NDPK3), EC 2.7.4.6
   ATP + CDP <-> ADP + CTP  (cytosol)
   Genes: CUREO_RS00785

7. dCTP deaminase (DCTPD2), EC 3.5.4.13
   CTP + H2O + H+ -> Ammonium + UTP  (cytosol)
   Genes: CUREO_RS01040

8. CTP Synthase (NH3) (CTPS1), EC 6.3.4.2
   ATP + Ammonium + UTP -> ADP + CTP + 2 H+ + phosphate  (cytosol)
   Genes: CUREO_RS00155

9. ribonucleoside-triphosphate reductase (CTP) (RNTR3), EC 1.17.4.2
   CTP + Reduced thioredoxin -> dCTP + H2O + Oxidized thioredoxin  (cytosol)
   Genes: CUREO_RS00190

10. dCTP deaminase (DCTPD), EC 3.5.4.13
   dCTP + H2O + H+ -> dUTP + Ammonium  (cytosol)
   Genes: CUREO_RS01040

11. Nucleoside-Diphosphate Kinase (ATP:dUDP) (NDPK6), EC 2.7.4.6
   ATP + dUDP <-> ADP + dUTP  (cytosol)
   Genes: CUREO_RS00785

12. Nucleoside-Diphosphate Kinase (ATP:dCDP) (NDPK7), EC 2.7.4.6
   ATP + dCDP <-> ADP + dCTP  (cytosol)
   Genes: CUREO_RS00785

13. Nucleoside-Diphosphate Kinase (ATP:UDP) (NDPK2), EC 2.7.4.6
   ATP + UDP <-> ADP + UTP  (cytosol)
   Genes: CUREO_RS00785

14. ribonucleoside-triphosphate reductase (UTP) (RNTR4), EC 1.17.4.2
   Reduced thioredoxin + UTP -> dUTP + H2O + Oxidized thioredoxin  (cytosol)
   Genes: CUREO_RS00190

15. Ribonucleoside-Diphosphate Reductase (CDP) (RNDR3), EC 1.17.4.1
   CDP + Reduced thioredoxin -> dCDP + H2O + Oxidized thioredoxin  (cytosol)
   Genes: CUREO_RS00175 or CUREO_RS00205

16. Deoxyguanylate Kinase (dGMP:ATP) (DGK1), EC 2.7.4.12, 2.7.4.13, 2.7.4.8
   ATP + dGMP <-> ADP + dGDP  (cytosol)
   Genes: CUREO_RS06500

17. Nucleoside-Diphosphate Kinase (ATP:dGDP) (NDPK5), EC 2.7.4.6
   ATP + dGDP <-> ADP + dGTP  (cytosol)
   Genes: CUREO_RS00785

18. DTMP Kinase (DTMPK), EC 2.7.4.12, 2.7.4.13, 2.7.4.9
   ATP + dTMP -> ADP + dTDP  (cytosol)
   Genes: CUREO_RS03095

19. Nucleoside-Diphosphate Kinase (ATP:dTDP) (NDPK4), EC 2.7.4.6
   ATP + dTDP <-> ADP + dTTP  (cytosol)
   Genes: CUREO_RS00785

20. Deoxyuridine Phosphorylase (DURIPP), EC 2.4.2.1, 2.4.2.2, 2.4.2.3, 2.4.2.4
   Deoxyuridine + phosphate <-> 2-Deoxy-D-ribose 1-phosphate + uracil  (cytosol)
   Genes: CUREO_RS00225

21. guanosine kinase (GSNK), EC 2.7.1.73
   ATP + Guanosine -> ADP + GMP + H+  (cytosol)

22. Guanylate Kinase (GMP:ATP) (GK1), EC 2.7.4.8
   ATP + GMP <-> ADP + GDP  (cytosol)
   Genes: CUREO_RS06500

23. guanylate kinase (GMPdATP) (GK2), EC 2.7.4.8
   dATP + GMP <-> dADP + GDP  (cytosol)
   Genes: CUREO_RS06500

24. Nucleoside-Diphosphate Kinase (ATP:dADP) (NDPK8), EC 2.7.4.6
   ATP + dADP <-> ADP + dATP  (cytosol)
   Genes: CUREO_RS00785

25. ATP:AMP Phosphotransferase Ec:2.7.4.11 (r0345)
   ATP + dAMP(2-) <-> ADP + dADP  (cytosol)
   Genes: CUREO_RS04670

26. IMP Dehydrogenase (IMPD), EC 1.1.1.205
   H2O + IMP + NAD+ -> H+ + NADH + Xanthosine 5-phosphate  (cytosol)
   Genes: CUREO_RS01505

27. Nucleoside-Diphosphate Kinase (ATP:GDP) (NDPK1), EC 2.7.4.6
   ATP + GDP <-> ADP + GTP  (cytosol)
   Genes: CUREO_RS00785

28. Nucleoside-Diphosphate Kinase (ATP:IDP) (NDPK9), EC 2.7.4.6
   ATP + IDP(3-) <-> ADP + ITP(3-)  (cytosol)
   Genes: CUREO_RS00785

29. guanosine-3,5-bis(diphosphate) 3-diphosphatase (PPGPPDP), EC 3.1.7.2
   H2O + Guanosine 3,5-bis(diphosphate) -> GDP + Diphosphate  (cytosol)
   Genes: CUREO_RS04715

30. Purine-Nucleoside Phosphorylase (Adenosine) (PUNP1), EC 2.4.2.1
   Adenosine + phosphate <-> Adenine + alpha-D-Ribose 1-phosphate  (cytosol)
   Genes: CUREO_RS00225

31. Purine-Nucleoside Phosphorylase (Xanthosine) (PUNP7), EC 2.4.2.-, 2.4.2.1
   phosphate + xanthosine <-> alpha-D-Ribose 1-phosphate + Xanthine  (cytosol)
   Genes: CUREO_RS00225

32. Ribonucleoside-Diphosphate Reductase (ADP) (RNDR1), EC 1.17.4.1
   ADP + Reduced thioredoxin -> dADP + H2O + Oxidized thioredoxin  (cytosol)
   Genes: CUREO_RS00175 or CUREO_RS00205

33. Ribonucleoside-Diphosphate Reductase (GDP) (RNDR2), EC 1.17.4.1
   GDP + Reduced thioredoxin -> dGDP + H2O + Oxidized thioredoxin  (cytosol)
   Genes: CUREO_RS00175 or CUREO_RS00205

34. Ribonucleoside-Diphosphate Reductase (UDP) (RNDR4), EC 1.17.4.1
   Reduced thioredoxin + UDP -> dUDP + H2O + Oxidized thioredoxin  (cytosol)
   Genes: CUREO_RS00175 or CUREO_RS00205

35. ribonucleoside-triphosphate reductase (ATP) (RNTR1), EC 1.17.4.2
   ATP + Reduced thioredoxin -> dATP + H2O + Oxidized thioredoxin  (cytosol)
   Genes: CUREO_RS00190

36. ribonucleoside-triphosphate reductase (GTP) (RNTR2), EC 1.17.4.2
   GTP + Reduced thioredoxin -> dGTP + H2O + Oxidized thioredoxin  (cytosol)
   Genes: CUREO_RS00190

37. UMP Kinase (UMPK), EC 2.7.4.14, 2.7.4.22, 2.7.4.4
   ATP + UMP <-> ADP + UDP  (cytosol)